One subsystem of AlgaGEM (anvasquezre/cobrapy_pipeline), a genome-scale metabolic model of an organism or community that the file does not name: 5 reactions and 5 genes.

1. 4-Hydroxycinnamyl aldehyde:NADP+ oxidoreductase (CoA-cinnamoylating), EC 1.2.1.44
   p-Coumaroyl-CoA + NADPH => 4-Hydroxycinnamyl aldehyde + CoA_c + NADP+  (cytosol)
   Genes: AT1G15950

2. 2-Aminomuconate aminohydrolase, EC 1.2.1.44
   Sinapoyl-CoA + NADPH => Sinapoyl aldehyde + CoA_c + NADP+  (cytosol)
   Genes: na;AT1G15950

3. 4-Coumarate:oxygen oxidoreductase, EC 1.14.18.1
   4-Coumarate + Oxygen_c => 3,4-Dihydroxy-trans-cinnamate + H2O_c  (cytosol)
   Genes: AT1G74540

4. S-Adenosyl-L-methionine:3,4-dihydroxy-trans-cinnamate 3-O-methyltransferase, EC 2.1.1.68
   S-Adenosyl-L-methionine + 3,4-Dihydroxy-trans-cinnamate => S-Adenosyl-L-homocysteine + Ferulate  (cytosol)
   Genes: nf

5. ferulate-5-hydroxylase, EC 1.14.13.-
   Ferulate + NADPH + H+_c + Oxygen_c => 5-Hydroxyferulate + NADP+ + H2O_c  (cytosol)
   Genes: na;AT4G36220

Subsystem: Coumarine and phenylpropanoid biosynthesis (Lignin subunit